One subsystem of lane122s000600_bin.6.p (franciscozorrilla/soil_auxo), a genome-scale metabolic model of an organism or community that the file does not name: 5 reactions and 4 genes.
The model file names no subsystems; reactions are grouped by the subsystem or pathway that their identifiers have in BiGG, VMH, KEGG or MetaCyc, so a group may be only a fragment of its pathway.

- L-Malate + NAD+ → CO2 + NADH + Pyruvate in the cytosol. Malic enzyme (NAD) (EC 1.1.1.38, 1.1.1.39), encoded by NODE_178_length_2457_cov_1_896639_4.
- L-Malate + NADP+ → CO2 + NADPH + Pyruvate in the cytosol. Malic enzyme (NADP) (EC 1.1.1.40), encoded by NODE_178_length_2457_cov_1_896639_4.
- H2O + Diphosphate → H+ + 2 Phosphate in the cytosol. Inorganic diphosphatase (EC 3.6.1.1), encoded by NODE_19_length_5557_cov_1_603832_1 or NODE_261_length_2035_cov_1_679265_2.
- H2O + Inorganic triphosphate → H+ + Phosphate + Diphosphate in the cytosol. Inorganic triphosphatase (EC 3.6.1.25), encoded by NODE_19_length_5557_cov_1_603832_1.
- ATP + Oxaloacetate → ADP + CO2 + Phosphoenolpyruvate in the cytosol. Phosphoenolpyruvate carboxykinase (EC 4.1.1.49), encoded by NODE_5_length_6862_cov_2_033751_3.

Genes: NODE_178_length_2457_cov_1_896639_4, NODE_19_length_5557_cov_1_603832_1, NODE_261_length_2035_cov_1_679265_2, NODE_5_length_6862_cov_2_033751_3

Subsystem: Anaplerotic Reactions